One subsystem of AGORA 1.03 Bacteroides stercoris ATCC 43183, a genome-scale metabolic model of Bacteroides stercoris ATCC 43183: 6 reactions and 3 genes.

reaction | equation | compartment | EC | gene rule | PMID
Glycolaldehyde Dehydrogenase | glycolaldehyde + H2O + NAD+ → glycolate + 2 H+ + NADH | cytosol | 1.2.1.21 | - | -
Glycolate dehydrogenase (NAD) | glycolate + NAD+ ⇌ glyoxylate + H+ + NADH | cytosol | - | - | -
glyoxalate carboligase | 2 glyoxylate + H+ → 2-Hydroxy-3-oxopropanoate + CO2 | cytosol | 4.1.1.47 | - | -
tartronate semialdehyde reductase | 2-Hydroxy-3-oxopropanoate + H+ + NADH ⇌ D-glycerate + NAD+ | cytosol | 1.1.1, 1.1.1.60 | - | -
lacaldehyde reductase (S-propane-1,2-diol forming) | H+ + (S)-lactaldehyde + NADH ⇌ (S)-propane-1,2-diol + NAD+ | cytosol | 1.1.1.77 | 449673.7.peg.557 | -
Phosphoglycolate Phosphatase | 2-phosphonatoglycolate(3-) + H2O → glycolate + phosphate | cytosol | 3.1.3.18 | 449673.7.peg.2885 or 449673.7.peg.3134 | -

Genes: 449673.7.peg.557, 449673.7.peg.2885, 449673.7.peg.3134

Subsystem: Glyoxylate and dicarboxylate metabolism